1685.0 (lanl/friendlyNets): Histidine metabolism
Organism: Bifidobacterium breve
10 reactions and 10 genes.
The model file names no subsystems; reactions are grouped by the subsystem or pathway that their identifiers have in BiGG, VMH, KEGG or MetaCyc, so a group may be only a fragment of its pathway.

1. 5-Amino-2-oxopentanoate:2-oxoglutarate aminotransferase, EC 2.6.1.9
   L-histidinol-phosphate + 2-Oxoglutarate ⇌ imidazole acetol-phosphate + L-Glutamate  (cytosol)
   Genes: WP_042994033.1

2. 1-(5-phospho-D-ribosyl)-ATP:diphosphate phospho-alpha-D-ribosyl-transferase, EC 2.4.2.17
   ATP + PRPP → Phosphoribosyl-ATP + PPi + H+  (cytosol)
   Genes: WP_003831818.1

3. Phosphoribosyl-ATP pyrophosphohydrolase, EC 3.6.1.31
   H2O + Phosphoribosyl-ATP → PPi + 2 H+ + Phosphoribosyl-AMP  (cytosol)
   Genes: WP_003829389.1

4. 1-(5-phospho-D-ribosyl)-AMP 1,6-hydrolase, EC 3.5.4.19
   Phosphoribosyl-AMP + H2O ⇌ phosphoribosylformiminoaicar-phosphate  (cytosol)
   Genes: WP_015438852.1

5. N-(5'-Phospho-D-ribosylformimino)-5-amino-1- (5''-phospho-D-ribosyl)-4-imidazolecarboxamide ketol-isomerase, EC 5.3.1.16
   H+ + phosphoribosylformiminoaicar-phosphate ⇌ phosphoribulosylformimino-AICAR-phosphate  (cytosol)
   Genes: WP_014483583.1

6. Imidazole-glycerol-3-phosphate synthase, EC 2.4.2.-, 4.1.3.-, 4.3.2.10
   L-Glutamine + phosphoribulosylformimino-AICAR-phosphate → D-erythro-imidazol-glycerol-phosphate + L-Glutamate + 2 H+ + AICAR  (cytosol)
   Genes: WP_003829472.1 or WP_003830414.1

7. D-erythro-1-(Imidazol-4-yl)glycerol 3-phosphate hydro-lyase, EC 4.2.1.19
   D-erythro-imidazol-glycerol-phosphate → H2O + imidazole acetol-phosphate  (cytosol)
   Genes: WP_042994034.1

8. L-Histidinol:NAD+ oxidoreductase, EC 1.1.1.23
   L-Histidinol + NAD ⇌ L-Histidinal + NADH + H+  (cytosol)
   Genes: WP_025341827.1

9. L-Histidinal:NAD+ oxidoreductase, EC 1.1.1.23
   H2O + NAD + L-Histidinal → L-Histidine + NADH + 2 H+  (cytosol)
   Genes: WP_025341827.1

10. Imidazole acetaldehyde:NAD+ oxidoreductase, EC 1.2.1.3
   Imidazole acetaldehyde + H2O + NAD → 4-Imidazoleacetate + NADH + 2 H+  (cytosol)
   Genes: WP_042994189.1